# Carbon fixation pathways in prokaryotes - Chlamydia abortus S26/3
KEGG pathway cab00720
Organism: Chlamydia abortus S26/3 (Prokaryotes > Bacteria > Chlamydiota > Chlamydia)
Genes are placed on KEGG's reference pathway by orthology. The organism may not use every step.
Class: Metabolism > Energy metabolism

Reactions
  Acetyl-CoA => Malonyl-CoA. ATP + Acetyl-CoA + HCO3- <=> ADP + Orthophosphate + Malonyl-CoA (R00742, EC 6.4.1.2). Catalysed by acetyl-CoA carboxylase, biotin carboxylase subunit: accC (CAB540); acetyl-CoA carboxylase carboxyl transferase subunit alpha: accA (CAB367); acetyl-CoA carboxylase carboxyl transferase subunit beta: CAB338; acetyl-CoA carboxylase biotin carboxyl carrier protein: CAB539.
  Succinate <=> Fumarate. Quinone + Succinate <=> Hydroquinone + Fumarate (R02164, EC 1.3.5.1). Catalysed by succinate dehydrogenase flavoprotein subunit: sdhA (CAB937); succinate dehydrogenase iron-sulfur subunit: sdhB (CAB936); succinate dehydrogenase cytochrome b subunit: sdhC (CAB938).
  Fumarate <=> (S)-Malate. (S)-Malate <=> Fumarate + H2O (R01082, EC 4.2.1.2). Catalysed by fumarate hydratase, class II: fumR (CAB715).
  Oxaloacetate => (S)-Malate. (S)-Malate + NAD+ <=> Oxaloacetate + NADH + H+ (R00342, EC 1.1.1.37). Catalysed by malate dehydrogenase: CAB701.
  Succinate => Succinyl-CoA. ATP + Succinate + CoA <=> ADP + Orthophosphate + Succinyl-CoA (R00405, EC 6.2.1.5). Catalysed by succinyl-CoA synthetase alpha subunit: sucD (CAB751); succinyl-CoA synthetase beta subunit: sucC (CAB752).
  10-Formyltetrahydrofolate => 5,10-Methenyltetrahydrofolate. 5,10-Methenyltetrahydrofolate + H2O <=> 10-Formyltetrahydrofolate + H+ (R01655, EC 3.5.4.9). Catalysed by methylenetetrahydrofolate dehydrogenase (NADP+) / methenyltetrahydrofolate cyclohydrolase: CAB434.
  5,10-Methenyltetrahydrofolate => 5,10-Methylenetetrahydrofolate. 5,10-Methylenetetrahydrofolate + NADP+ <=> 5,10-Methenyltetrahydrofolate + NADPH (R01220, EC 1.5.1.5). Catalysed by methylenetetrahydrofolate dehydrogenase (NADP+) / methenyltetrahydrofolate cyclohydrolase: CAB434.
